AGORA2 Escherichia coli O55 H7 str 3256 97: Glycine, serine, alanine, and threonine metabolism
Organism: Escherichia coli O55 H7 str 3256 97
19 reactions and 23 genes.

1. aspartate kinase, irreversible (ASPKi)
   L-aspartate + ATP -> 4-Phospho-L-aspartate + ADP  (cytosol)
   Genes: 926029.3.1.peg or 926029.3.2972.peg or 926029.3.3075.peg

2. aspartate-semialdehyde dehydrogenase (ASAD), EC 1.2.1.11
   L-Aspartate 4-semialdehyde + NADP+ + phosphate <-> 4-Phospho-L-aspartate + H+ + NADPH  (cytosol)
   Genes: 926029.3.2356_2.peg

3. choline dehydrogenase (CHOLD), EC 1.1.1.-, 1.1.1.1
   Choline + NAD+ -> betaine aldehyde + H+ + NADH  (cytosol)
   Genes: ECO7815_RS17520

4. betaine-aldehyde dehydrogenase (BETALDHx), EC 1.2.1.8
   betaine aldehyde + H2O + NAD+ -> glycine betaine + 2 H+ + NADH  (cytosol)
   Genes: ECO7815_RS17515

5. betaine-aldehyde dehydrogenase (BETALDHy), EC 1.2.1.8
   betaine aldehyde + H2O + NADP+ -> glycine betaine + 2 H+ + NADPH  (cytosol)
   Genes: ECO7815_RS17515

6. homoserine dehydrogenase (NADH) (HSDx), EC 1.1.1.3
   L-homoserine + NAD+ <-> L-Aspartate 4-semialdehyde + H+ + NADH  (cytosol)
   Genes: 926029.3.1_1.peg or 926029.3.2972_1.peg

7. homoserine dehydrogenase (NADPH) (HSDy), EC 1.1.1.3
   L-homoserine + NADP+ <-> L-Aspartate 4-semialdehyde + H+ + NADPH  (cytosol)
   Genes: 926029.3.1.peg or 926029.3.2972.peg

8. homoserine kinase (HSK), EC 2.7.1.39
   ATP + L-homoserine -> ADP + H+ + O-phosphonato-L-homoserine(2-)  (cytosol)
   Genes: 926029.3.2_6.peg

9. Threonine Synthase (THRS), EC 4.2.3.1
   H2O + O-phosphonato-L-homoserine(2-) -> phosphate + L-threonine  (cytosol)
   Genes: 926029.3.3.peg

10. Threonine aldolase (THRAi)
   L-threonine -> Acetaldehyde + Glycine  (cytosol)
   Genes: 926029.3.3995.peg

11. glycine-cleavage complex (GCCa), EC 1.4.4.2
   Glycine + H+ + Lipoylprotein -> S-Aminomethyldihydrolipoylprotein + CO2  (cytosol)
   Genes: ECO7815_RS15975

12. glycine cleavage complex (GCCb), EC 2.1.2.10
   S-Aminomethyldihydrolipoylprotein + 5,6,7,8-Tetrahydrofolate -> Dihydrolipolprotein + 5,10-Methylenetetrahydrofolate + Ammonium  (cytosol)
   Genes: ECO7815_RS15965 and ECO7815_RS15970

13. glycine-cleavage complex (GCCc), EC 1.8.1.4
   Dihydrolipolprotein + NAD+ -> H+ + Lipoylprotein + NADH  (cytosol)
   Genes: ECO7815_RS23280 or (ECO7815_RS15975 and ECO7815_RS15970) or (unknown gene and ECO7815_RS15970 and unknown gene)

14. Glycine Hydroxymethyltransferase, Reversible (GHMT2r), EC 2.1.2.1
   L-serine + 5,6,7,8-Tetrahydrofolate <-> Glycine + H2O + 5,10-Methylenetetrahydrofolate  (cytosol)
   Genes: 926029.3.1167.peg

15. glycine C-acetyltransferase (GLYAT), EC 2.3.1.29
   Acetyl-CoA + Glycine <-> L-2-amino-3-oxobutanoic acid + CoA  (cytosol)
   Genes: 926029.3.1783_5.peg or 926029.3.2591_4.peg

16. L-threonine dehydrogenase (THRD), EC 1.1.1.103
   NAD+ + L-threonine -> L-2-amino-3-oxobutanoic acid + H+ + NADH  (cytosol)
   Genes: 926029.3.2590.peg

17. L-Threonine Deaminase (THRD_L), EC 4.3.1.19
   L-threonine -> 2-Oxobutanoate + Ammonium  (cytosol)
   Genes: 926029.3.1920_2.peg or 926029.3.2792_3.peg

18. Phosphoserine Transaminase (PSERT), EC 2.6.1.52
   3-phosphonatooxypyruvate(3-) + L-glutamate -> 2-Oxoglutarate + O-Phospho-L-serine  (cytosol)
   Genes: 926029.3.4032_2.peg

19. Phosphoserine Phosphatase (L-Serine) (PSP_L), EC 3.1.3.3
   H2O + O-Phospho-L-serine -> phosphate + L-serine  (cytosol)
   Genes: 926029.3.3552_4.peg

Genes: 926029.3.2356_2.peg, 926029.3.1.peg, 926029.3.2972.peg, 926029.3.3075.peg, ECO7815_RS17515, ECO7815_RS17520, ECO7815_RS15975, ECO7815_RS15965, ECO7815_RS15970, ECO7815_RS23280, 926029.3.1167.peg, 926029.3.1783_5.peg, 926029.3.2591_4.peg, 926029.3.1_1.peg, 926029.3.2972_1.peg, 926029.3.2_6.peg, 926029.3.4032_2.peg, 926029.3.3552_4.peg, 926029.3.3995.peg, 926029.3.2590.peg, 926029.3.1920_2.peg, 926029.3.2792_3.peg, 926029.3.3.peg